One subsystem of AGORA2 Escherichia coli O10K5LH4 str ATCC 23506, a genome-scale metabolic model of Escherichia coli O10K5LH4 str ATCC 23506, version 2.01: 27 reactions and 18 genes.

- 2-Octaprenyl-3-methyl-6-methoxy-1,4-benzoquinone + NADPH + O2 -> H2O + NADP+ + 2-Octaprenyl-3-methyl-5-hydroxy-6-methoxy-1,4-benzoquinone in the cytosol. oxidoreductase (EC 1.14.13.-), encoded by 1246623.3.4898_16.peg.
- S-Adenosyl-L-methionine + 2-Octaprenyl-3-methyl-5-hydroxy-6-methoxy-1,4-benzoquinone <-> S-Adenosyl-L-homocysteine + Ubiquinone-8 in the cytosol. 3-demethylubiquinone-9 3-o-methyltransferase (EC 2.1.1.64), encoded by 1246623.3.1490_11.peg or 1246623.3.1490_11.peg or 1246623.3.1981_11.peg or 1246623.3.1981_11.peg.
- S-Adenosyl-L-homocysteine + Menaquinol 7 + NADP+ -> 2-Demethylmenaquinone 7 + S-Adenosyl-L-methionine + NADPH in the cytosol. S-adenosylmethione,2-demthylmenaquinone methyltransferase (menaquinone 7), no gene assigned.
- 2-Demethylmenaquinone 7 + CO2 + NADH + Diphosphate -> 1,4-Dihydroxy-2-naphthoate + all-trans-Heptaprenyl diphosphate + NAD+ in the cytosol. 1,4-dihydroxy-2-naphthoate polyprenyltransferase (EC 2.5.1.74), no gene assigned.
- 1,4-Dihydroxy-2-naphthoate + all-trans-Octaprenyl diphosphate -> 2-Demethylmenaquinone 8 + CO2 + H+ + Diphosphate in the cytosol. 1,4-dihydroxy-2-naphthoate octaprenyltransferase, encoded by 1246623.3.4133.peg.
- 2-Demethylmenaquinone 8 + S-Adenosyl-L-methionine <-> S-Adenosyl-L-homocysteine + H+ + Menaquinone 8 in the cytosol. S-adenosylmethione:2-demthylmenaquinone methyltransferase (menaquinone 8), encoded by 1246623.3.1184.peg.
- 1,4-Dihydroxy-2-naphthoate + H+ + all-trans-Octaprenyl diphosphate -> 2-Demethylmenaquinol 8 + CO2 + Diphosphate in the cytosol. 1,4-dihydroxy-2-naphthoate octaprenyltransferase (EC 2.5.1.74), no gene assigned.
- 2-Demethylmenaquinol 8 + S-Adenosyl-L-methionine -> S-Adenosyl-L-homocysteine + H+ + Menaquinol 8 in the cytosol. S-adenosylmethione:2-demthylmenaquinole methyltransferase (menaquinone 8) (EC 2.1.1.163), no gene assigned.
- 2-Octaprenyl-3-methyl-5-hydroxy-6-methoxy-1,4-benzoquinol + S-Adenosyl-L-methionine -> S-Adenosyl-L-homocysteine + H+ + Ubiquinol-8 in the cytosol. 3-Dimethylubiquinonol 3-methyltransferase (EC 2.1.1.64), no gene assigned.
- 2-Octaprenyl-6-hydroxyphenol + S-Adenosyl-L-methionine -> 2-Octaprenyl-6-methoxyphenol + S-Adenosyl-L-homocysteine + H+ in the cytosol. 2-octaprenyl-6-hydroxyphenol methylase (EC 2.1.1.222, 2.1.1.64), encoded by 1246623.3.1490_11.peg or 1246623.3.1490_11.peg or 1246623.3.1981_11.peg or 1246623.3.1981_11.peg.
- 2-Octaprenyl-6-methoxyphenol + O2 -> 2-Octaprenyl-6-methoxy-1,4-benzoquinone + H2O in the cytosol. 2-octaprenyl-6-methoxyphenol hydroxylase (EC 1.14.13.-), encoded by 1246623.3.2486.peg.
- 2-Octaprenyl-6-methoxyphenol + 2 ATP + 3 H2O + NAD+ -> 2-Octaprenyl-6-methoxy-1,4-benzoquinol + 2 ADP + 3 H+ + NADH + 2 phosphate in the cytosol. 2-octaprenyl-6-methoxyphenol hydroxylase (anaerobic) (EC 1.14.13.-), no gene assigned.
- 2-Octaprenyl-6-methoxy-1,4-benzoquinol + S-Adenosyl-L-methionine -> 2-Octaprenyl-3-methyl-6-methoxy- 1,4-benzoquinol + S-Adenosyl-L-homocysteine + H+ in the cytosol. 2-Octaprenyl-6-methoxy-benzoquinol methylase (EC 2.1.1.201), no gene assigned.
- 2-Octaprenyl-3-methyl-6-methoxy- 1,4-benzoquinol + 2 ATP + 3 H2O + NAD+ -> 2-Octaprenyl-3-methyl-5-hydroxy-6-methoxy-1,4-benzoquinol + 2 ADP + 3 H+ + NADH + 2 phosphate in the cytosol. 2-Octaprenyl-3-methyl-6-methoxy-1,4-benzoquinol hydroxylase (anaerobic) (EC 1.14.13.-), no gene assigned.
- chorismate -> 4-hydroxybenzoate + Pyruvate in the cytosol. Chorismate pyruvate lyase (EC 4.1.3.40), encoded by 1246623.3.3909_1.peg.
- 4-hydroxybenzoate + all-trans-Octaprenyl diphosphate -> 3-Octaprenyl-4-hydroxybenzoate + Diphosphate in the cytosol. Hydroxybenzoate octaprenyltransferase (EC 2.5.1.39), encoded by 1246623.3.3910_4.peg.
- 3-Octaprenyl-4-hydroxybenzoate + H+ -> 2-Octaprenylphenol + CO2 in the cytosol. Octaprenyl-hydroxybenzoate decarboxylase (EC 4.1.1.-), encoded by 1246623.3.1192_6.peg.
- 2-Octaprenylphenol + 2 ATP + 3 H2O + NAD+ -> 2-Octaprenyl-6-hydroxyphenol + 2 ADP + 3 H+ + NADH + 2 phosphate in the cytosol. 2-Octaprenylphenol hydroxylase (anaerobic), no gene assigned.
- 2-Oxoglutarate + H+ + Isochorismate <-> 2-Succinyl-6-hydroxy-2,4-cyclohexadiene-1-carboxylate + CO2 + Pyruvate in the cytosol. 2 succinyl 6 hydroxy 2 4 cyclohexadiene 1 carboxylate synthase (EC 4.2.99.20, 2.2.1.9), no gene assigned.
- 2-Succinyl-6-hydroxy-2,4-cyclohexadiene-1-carboxylate -> H2O + o-Succinylbenzoate in the cytosol. O-succinylbenzoate-CoA synthase (EC 4.2.1.-), encoded by 1246623.3.1457.peg.
- ATP + CoA + o-Succinylbenzoate -> AMP + Diphosphate + O-Succinylbenzoyl-CoA in the cytosol. o-succinylbenzoate-CoA ligase (EC 6.2.1.26), encoded by 1246623.3.1458.peg.
- H+ + O-Succinylbenzoyl-CoA -> 1,4-Dihydroxy-2-naphthoyl-CoA + H2O in the cytosol. 1,4-dihydroxy-2-naphthoyl-CoA synthase, encoded by ECK5_RS16345.
- 1,4-Dihydroxy-2-naphthoyl-CoA + H2O -> CoA + 1,4-Dihydroxy-2-naphthoate + H+ in the cytosol. 1,4-dihydroxy-2-naphthoyl-CoA hydrolase, encoded by 1246623.3.2677.peg.
- O-Succinylbenzoyl-CoA -> CoA + 1,4-Dihydroxy-2-naphthoate in the cytosol. naphthoate synthase (EC 4.1.3.36), encoded by 1246623.3.1456.peg.
- chorismate <-> Isochorismate in the cytosol. isochorismate synthase (EC 5.4.99.6), encoded by 1246623.3.1453.peg or 1246623.3.4824.peg.
- 2-Oxoglutarate + H+ + Isochorismate -> 2-Succinyl-5-enolpyruvyl-6-hydroxy-3-cyclohexene-1-carboxylate + CO2 in the cytosol. 2-succinyl-5-enolpyruvyl-6-hydroxy-3-cyclohexene-1-carboxylic-acid synthase (EC 2.2.1.9), encoded by 1246623.3.1454.peg.
- 2-Succinyl-5-enolpyruvyl-6-hydroxy-3-cyclohexene-1-carboxylate -> 2-Succinyl-6-hydroxy-2,4-cyclohexadiene-1-carboxylate + Pyruvate in the cytosol. 2-succinyl-6-hydroxy-2,4-cyclohexadiene-1-carboxylate synthase (EC 4.2.99.20), encoded by 1246623.3.1455.peg.

Subsystem: Ubiquinone and other terpenoid-quinone biosynthesis